Pathway: Folate biosynthesis - Bordetella genomosp. 13
KEGG pathway bgm00790
Organism: Bordetella genomosp. 13 (Prokaryotes > Bacteria > Betaproteobacteria > Bordetella)
The steps and any description are KEGG's general ones. This genome's genes are matched to them by orthology.
Class: Metabolism > Metabolism of cofactors and vitamins

## Tetrahydrofolate biosynthesis, GTP => THF (module M00126, complete in this genome)
1. GTP => Formamidopyrimidine nucleoside triphosphate. GTP + H2O <=> Formamidopyrimidine nucleoside triphosphate (R00428, EC 3.5.4.16). Catalysed by GTP cyclohydrolase IB: CAL15_15200.
2. Formamidopyrimidine nucleoside triphosphate => 2,5-Diaminopyrimidine nucleoside triphosphate. Formamidopyrimidine nucleoside triphosphate + H2O <=> 2,5-Diaminopyrimidine nucleoside triphosphate + Formate (R05046, EC 3.5.4.16). Catalysed by GTP cyclohydrolase IB: CAL15_15200.
3. 2,5-Diaminopyrimidine nucleoside triphosphate <=> 2,5-Diamino-6-(5'-triphosphoryl-3',4'-trihydroxy-2'-oxopentyl)-amino-4-oxopyrimidine (R05048, EC 3.5.4.16). Catalysed by GTP cyclohydrolase IB: CAL15_15200.
4. 2,5-Diamino-6-(5'-triphosphoryl-3',4'-trihydroxy-2'-oxopentyl)-amino-4-oxopyrimidine => 7,8-Dihydroneopterin 3'-triphosphate. 7,8-Dihydroneopterin 3'-triphosphate + H2O <=> 2,5-Diamino-6-(5'-triphosphoryl-3',4'-trihydroxy-2'-oxopentyl)-amino-4-oxopyrimidine (R04639, EC 3.5.4.16). Catalysed by GTP cyclohydrolase IB: CAL15_15200.
5. 7,8-Dihydroneopterin 3'-triphosphate => Dihydroneopterin phosphate. Reaction R04638. No gene is listed for this step.
6. Dihydroneopterin phosphate => 7,8-Dihydroneopterin. Reaction R04621. No gene is listed for this step.
- Alternative to steps 5-6: 7,8-Dihydroneopterin 3'-triphosphate => 7,8-Dihydroneopterin. 7,8-Dihydroneopterin 3'-triphosphate + 3 H2O <=> 7,8-Dihydroneopterin + 3 Orthophosphate (R04620, EC 3.1.3.1). Catalysed by alkaline phosphatase D: CAL15_15490.
7. 7,8-Dihydroneopterin => 6-(Hydroxymethyl)-7,8-dihydropterin. 7,8-Dihydroneopterin <=> Glycolaldehyde + 6-(Hydroxymethyl)-7,8-dihydropterin (R03504, EC 4.1.2.25). Catalysed by 7,8-dihydroneopterin aldolase/epimerase/oxygenase: CAL15_01895.
8. 6-(Hydroxymethyl)-7,8-dihydropterin => 6-Hydroxymethyl-7,8-dihydropterin diphosphate. ATP + 6-(Hydroxymethyl)-7,8-dihydropterin <=> AMP + 6-Hydroxymethyl-7,8-dihydropterin diphosphate (R03503, EC 2.7.6.3). Catalysed by 2-amino-4-hydroxy-6-hydroxymethyldihydropteridine diphosphokinase: CAL15_19440.
9. From the product of step 7: 6-(Hydroxymethyl)-7,8-dihydropterin => Dihydropteroate. 6-(Hydroxymethyl)-7,8-dihydropterin + 4-Aminobenzoate <=> Dihydropteroate + H2O (R03066, EC 2.5.1.15). Catalysed by dihydropteroate synthase: CAL15_13370.
10. From the product of step 8: 6-Hydroxymethyl-7,8-dihydropterin diphosphate => Dihydropteroate. 6-Hydroxymethyl-7,8-dihydropterin diphosphate + 4-Aminobenzoate <=> Diphosphate + Dihydropteroate (R03067, EC 2.5.1.15). Catalysed by dihydropteroate synthase: CAL15_13370.
11. Dihydropteroate => Dihydrofolate. ATP + Dihydropteroate + L-Glutamate <=> ADP + Orthophosphate + Dihydrofolate (R02237, EC 6.3.2.12, 6.3.2.17). Catalysed by dihydrofolate synthase / folylpolyglutamate synthase: CAL15_07755.
12. Dihydrofolate <=> Tetrahydrofolate. Tetrahydrofolate + NAD+ <=> Dihydrofolate + NADH + H+ (R00936, EC 1.5.1.3). Catalysed by dihydrofolate reductase: CAL15_04200. Alternatively: Tetrahydrofolate + NADP+ <=> Dihydrofolate + NADPH + H+ (R00939, EC 1.5.1.3). Catalysed by dihydrofolate reductase: CAL15_04200.

## PreQ1 biosynthesis, GTP => 7-Aminomethyl-7-deazaguanine (module M00988, complete in this genome)
1. GTP => Formamidopyrimidine nucleoside triphosphate. Reaction R00428 (CAL15_15200), as in step 1 of module M00126.
2. Formamidopyrimidine nucleoside triphosphate => 2,5-Diaminopyrimidine nucleoside triphosphate. Reaction R05046 (CAL15_15200), as in step 2 of module M00126.
3. 2,5-Diaminopyrimidine nucleoside triphosphate => 2,5-Diamino-6-(5'-triphosphoryl-3',4'-trihydroxy-2'-oxopentyl)-amino-4-oxopyrimidine. Reaction R05048 (CAL15_15200), as in step 3 of module M00126.
4. 2,5-Diamino-6-(5'-triphosphoryl-3',4'-trihydroxy-2'-oxopentyl)-amino-4-oxopyrimidine => 7,8-Dihydroneopterin 3'-triphosphate. Reaction R04639 (CAL15_15200), as in step 4 of module M00126.
5. 7,8-Dihydroneopterin 3'-triphosphate => 6-Carboxy-5,6,7,8-tetrahydropterin. 7,8-Dihydroneopterin 3'-triphosphate + H2O <=> 6-Carboxy-5,6,7,8-tetrahydropterin + Acetaldehyde + Triphosphate (R09959, EC 4.1.2.50). Catalysed by 6-pyruvoyltetrahydropterin/6-carboxytetrahydropterin synthase: CAL15_14240.
6. 6-Carboxy-5,6,7,8-tetrahydropterin => 7-Carboxy-7-carbaguanine. 6-Carboxy-5,6,7,8-tetrahydropterin <=> 7-Carboxy-7-carbaguanine + Ammonia (R10002, EC 4.3.99.3). Catalysed by 7-carboxy-7-deazaguanine synthase: CAL15_14235.
7. 7-Carboxy-7-carbaguanine => 7-Cyano-7-carbaguanine. 2 ATP + Ammonia + 7-Carboxy-7-carbaguanine <=> 2 AMP + 2 Diphosphate + 7-Cyano-7-carbaguanine (R09978, EC 6.3.4.20). Catalysed by 7-cyano-7-deazaguanine synthase: CAL15_21885.
8. 7-Cyano-7-carbaguanine => 7-Aminomethyl-7-carbaguanine. 7-Aminomethyl-7-carbaguanine + 2 NADP+ <=> 7-Cyano-7-carbaguanine + 2 NADPH + 2 H+ (R07605, EC 1.7.1.13). Catalysed by 7-cyano-7-deazaguanine reductase: CAL15_10795.

## Molybdenum cofactor biosynthesis, GTP => molybdenum cofactor (module M00880, complete in this genome)
1. GTP => (8S)-3',8-Cyclo-7,8-dihydroguanosine 5'-triphosphate. GTP + S-Adenosyl-L-methionine + Reduced acceptor <=> (8S)-3',8-Cyclo-7,8-dihydroguanosine 5'-triphosphate + 5'-Deoxyadenosine + L-Methionine + Acceptor (R09394, EC 4.1.99.22). Catalysed by GTP 3',8-cyclase: CAL15_05825.
2. (8S)-3',8-Cyclo-7,8-dihydroguanosine 5'-triphosphate => Precursor Z. (8S)-3',8-Cyclo-7,8-dihydroguanosine 5'-triphosphate + H2O <=> Precursor Z + Diphosphate (R11372, EC 4.6.1.17). Catalysed by cyclic pyranopterin monophosphate synthase: CAL15_05850.
3. Precursor Z => Molybdopterin. Precursor Z + 2 Thiocarboxy-[sulfur-carrier protein] <=> Molybdopterin + 2 Sulfur-carrier protein (R09395, EC 2.8.1.12). Catalysed by molybdopterin synthase catalytic subunit: CAL15_05840.
4. Molybdopterin => Adenylated molybdopterin. ATP + Molybdopterin <=> Diphosphate + Adenylated molybdopterin (R09726, EC 2.7.7.75). Catalysed by molybdopterin adenylyltransferase: CAL15_05835; molybdopterin adenylyltransferase: CAL15_13675.
5. Adenylated molybdopterin => Molybdoenzyme molybdenum cofactor. Adenylated molybdopterin + Molybdate <=> Molybdoenzyme molybdenum cofactor + AMP + H2O (R09735, EC 2.10.1.1). Catalysed by molybdopterin molybdotransferase: CAL15_01415, CAL15_05830.

## Further reactions
- GTP => 2,5-Diamino-6-(5-phospho-D-ribosylamino)pyrimidin-4(3H)-one. GTP + 4 H2O <=> Formate + 2,5-Diamino-6-(5-phospho-D-ribosylamino)pyrimidin-4(3H)-one + 2 Orthophosphate (R00425, EC 3.5.4.25). Catalysed by 3,4-dihydroxy 2-butanone 4-phosphate synthase / GTP cyclohydrolase II: CAL15_04680.
- 7,8-Dihydroneopterin 3'-triphosphate => 6-Pyruvoyltetrahydropterin. 7,8-Dihydroneopterin 3'-triphosphate <=> 6-Pyruvoyltetrahydropterin + Triphosphate (R04286, EC 4.2.3.12). Catalysed by 6-pyruvoyltetrahydropterin/6-carboxytetrahydropterin synthase: CAL15_14240.
- 7,8-Dihydroneopterin => 7,8-Dihydroxanthopterin. 7,8-Dihydroneopterin + Oxygen <=> 7,8-Dihydroxanthopterin + Formate + Glycolaldehyde (R11037, EC 1.13.11.81). Catalysed by 7,8-dihydroneopterin aldolase/epimerase/oxygenase: CAL15_01895.
- 7,8-Dihydroneopterin <=> 7,8-Dihydromonapterin (R11073, EC 5.1.99.8). Catalysed by 7,8-dihydroneopterin aldolase/epimerase/oxygenase: CAL15_01895.
- Dihydrofolate <=> Folate. Dihydrofolate + NAD+ <=> Folate + NADH + H+ (R02235, EC 1.5.1.3). Catalysed by dihydrofolate reductase: CAL15_04200.
- Folate => Tetrahydrofolate. Tetrahydrofolate + 2 NAD+ <=> Folate + 2 NADH + 2 H+ (R00937, EC 1.5.1.3). Catalysed by dihydrofolate reductase: CAL15_04200.
- Tetrahydrofolate <=> THF-L-glutamate. ATP + Tetrahydrofolate + L-Glutamate <=> ADP + Orthophosphate + THF-L-glutamate (R00942, EC 6.3.2.17). Catalysed by dihydrofolate synthase / folylpolyglutamate synthase: CAL15_07755.
- Folate => Tetrahydrofolate. Tetrahydrofolate + 2 NADP+ <=> Folate + 2 NADPH + 2 H+ (R00940, EC 1.5.1.3). Catalysed by dihydrofolate reductase: CAL15_04200.
- Dihydrofolate <=> Folate. Dihydrofolate + NADP+ <=> Folate + NADPH + H+ (R02236, EC 1.5.1.3). Catalysed by dihydrofolate reductase: CAL15_04200.
- 4a-Hydroxytetrahydrobiopterin => Dihydrobiopterin. 4a-Hydroxytetrahydrobiopterin <=> Dihydrobiopterin + H2O (R04734, EC 4.2.1.96). Catalysed by 4a-hydroxytetrahydrobiopterin dehydratase: CAL15_20710.
- 7,8-Dihydrobiopterin => Tetrahydrobiopterin. Tetrahydrobiopterin + NADP+ <=> 7,8-Dihydrobiopterin + NADPH + H+ (R11765, EC 1.5.1.3). Catalysed by dihydrofolate reductase: CAL15_04200.
- Molybdoenzyme molybdenum cofactor => Guanylyl molybdenum cofactor. Molybdoenzyme molybdenum cofactor + GTP <=> Guanylyl molybdenum cofactor + Diphosphate (R11581, EC 2.7.7.77). Catalysed by molybdenum cofactor guanylyltransferase: CAL15_01420.
- Molybdoenzyme molybdenum cofactor => Cytidylyl molybdenum cofactor. Molybdoenzyme molybdenum cofactor + CTP <=> Cytidylyl molybdenum cofactor + Diphosphate (R11582, EC 2.7.7.76). Catalysed by molybdenum cofactor cytidylyltransferase: CAL15_22405.
- Chorismate => 4-Amino-4-deoxychorismate. Chorismate + L-Glutamine <=> 4-Amino-4-deoxychorismate + L-Glutamate (R01716, EC 2.6.1.85). Catalysed by para-aminobenzoate synthetase component I: CAL15_19155.
- 4-Amino-4-deoxychorismate => 4-Aminobenzoate. 4-Amino-4-deoxychorismate <=> 4-Aminobenzoate + Pyruvate (R05553, EC 4.1.3.38). Catalysed by 4-amino-4-deoxychorismate lyase: CAL15_19160.
- THF-polyglutamate <=> THF-polyglutamate. ATP + THF-polyglutamate(n) + L-Glutamate <=> ADP + Orthophosphate + THF-polyglutamate(n+1) (R04241, EC 6.3.2.17). Catalysed by dihydrofolate synthase / folylpolyglutamate synthase: CAL15_07755.

## Compounds on the reference map, across all species
GTP; Tetrahydrofolate; 5-Phospho-alpha-D-ribose 1-diphosphate; 4-Hydroxybenzoate; Chorismate; Glycolaldehyde; Dihydrobiopterin; Tetrahydrobiopterin; Dihydrofolate; Folate; 4-Aminobenzoate; Sepiapterin; Dihydropteroate; 5,6,7,8-Tetrahydromethanopterin; 6-(Hydroxymethyl)-7,8-dihydropterin; 2,5-Diamino-6-(5-phospho-D-ribosylamino)pyrimidin-4(3H)-one; Pyrimidodiazepine; 7,8-Dihydrobiopterin; THF-polyglutamate; 6-Pyruvoyltetrahydropterin; 6-Lactoyl-5,6,7,8-tetrahydropterin; 6-Hydroxymethyl-7,8-dihydropterin diphosphate; 7,8-Dihydroneopterin; 7,8-Dihydroneopterin 3'-triphosphate; Formamidopyrimidine nucleoside triphosphate; 2,5-Diaminopyrimidine nucleoside triphosphate; Molybdopterin; Dihydroneopterin phosphate; Neopterin; 7,8-Dihydromethanopterin; 2,5-Diamino-6-(5'-triphosphoryl-3',4'-trihydroxy-2'-oxopentyl)-amino-4-oxopyrimidine; Biopterin; THF-L-glutamate; 4-Amino-4-deoxychorismate; 4a-Hydroxytetrahydrobiopterin; 7-Cyano-7-carbaguanine; 7-Aminomethyl-7-carbaguanine; Molybdoenzyme molybdenum cofactor; Precursor Z; Tetrahydrosarcinapterin; Adenylated molybdopterin; Guanylyl molybdenum cofactor; 6-Carboxy-5,6,7,8-tetrahydropterin; 7-Carboxy-7-carbaguanine; L-threo-Tetrahydrobiopterin; 4-(beta-D-Ribofuranosyl)aniline 5'-phosphate; N-[(7,8-Dihydropterin-6-yl)methyl]-4-(beta-D-ribofuranosyl)aniline 5'-phosphate; 7,8-Dihydroneopterin 2'-phosphate; 7,8-Dihydroneopterin 2',3'-cyclic phosphate; 5,6,7,8-Tetrahydromonapterin; 7,8-Dihydromonapterin; 7,8-Dihydroxanthopterin; 7,8-Dihydromonapterin 3'-triphosphate; 4-(beta-D-Ribofuranosyl)phenol 5'-phosphate; (8S)-3',8-Cyclo-7,8-dihydroguanosine 5'-triphosphate; Cytidylyl molybdenum cofactor; Thio-molybdenum cofactor; 6-(1'-Hydroxy-2'-oxopropyl)-tetrahydropterin

## Modules complete in this genome
- Tetrahydrofolate biosynthesis, GTP => THF (M00126)
- Molybdenum cofactor biosynthesis, GTP => molybdenum cofactor (M00880)
- PreQ1 biosynthesis, GTP => 7-Aminomethyl-7-deazaguanine (M00988)

## Related pathways
- Purine metabolism; Benzoate degradation; Phenylalanine, tyrosine and tryptophan biosynthesis; One carbon pool by folate; Methane metabolism
